Cardiolipin Biosynthesis CL(11:0/a-21:0/23:0/a-25:0) (SMP0260998, PW262792)

Organism: Mus musculus
Category: Metabolite Pathway / Metabolic
Propagated by homology from PW188292

Summary:
Cardiolipin (CL) is an important component of the inner mitochondrial membrane where it constitutes about 20% of the total lipid composition. It is essential for the optimal function of numerous enzymes that are involved in mitochondrial energy metabolism (Wikipedia). Cardiolipin biosynthesis occurs mainly in the mitochondria, but there also exists an alternative synthesis route for CDP-diacylglycerol that takes place in the endoplasmic reticulum. This second route may supplement this pathway. All membrane-localized enzymes are coloured dark green in the image. First, dihydroxyacetone phosphate (or glycerone phosphate) from glycolysis is used by the cytosolic enzyme glycerol-3-phosphate dehydrogenase [NAD(+)] to synthesize sn-glycerol 3-phosphate. Second, the mitochondrial outer membrane enzyme glycerol-3-phosphate acyltransferase esterifies an acyl-group to the sn-1 position of sn-glycerol 3-phosphate to form 1-acyl-sn-glycerol 3-phosphate (lysophosphatidic acid or LPA). Third, the enzyme 1-acyl-sn-glycerol-3-phosphate acyltransferase converts LPA into phosphatidic acid (PA or 1,2-diacyl-sn-glycerol 3-phosphate) by esterifying an acyl-group to the sn-2 position of the glycerol backbone. PA is then transferred to the inner mitochondrial membrane to continue cardiolipin synthesis. Fourth, magnesium-dependent phosphatidate cytidylyltransferase catalyzes the conversion of PA into CDP-diacylglycerol. Fifth, CDP-diacylglycerol--glycerol-3-phosphate 3-phosphatidyltransferase synthesizes phosphatidylglycerophosphate (PGP). Sixth, phosphatidylglycerophosphatase and protein-tyrosine phosphatase dephosphorylates PGP to form phosphatidylglycerol (PG). Last, cardiolipin synthase catalyzes the synthesis of cardiolipin by transferring a phosphatidyl group from a second CDP-diacylglycerol to PG. It requires a divalent metal cation cofactor.

References:
PMID 3027100, PMID 3755721, PMID 3015943, PMID 1721057, PMID 16682971, PMID 16141072